One subsystem of SRR9274990.asm1 (Gibbons-Lab/2021_microbiome_course_data), a genome-scale metabolic model of an organism or community that the file does not name: 3 reactions and 7 genes.
The model file names no subsystems; reactions are grouped by the subsystem or pathway that their identifiers have in BiGG, VMH, KEGG or MetaCyc, so a group may be only a fragment of its pathway.

1. Fatty acid  CoA ligase  tetradecanoate
   ATP + CoA + Tetradecanoate (n-C14:0) -> AMP + Diphosphate + Tetradecanoyl-CoA (n-C14:0CoA)  (cytosol)
   Genes: k141_23_11 or k141_31_15 or k141_33_45 or k141_44_49 or k141_7_18

2. 3 hydroxyacyl CoA dehydratase  3 hydroxybutanoyl CoA
   (S)-3-Hydroxybutanoyl-CoA <-> (R)-3-Hydroxybutyryl-CoA  (cytosol)
   Genes: k141_12_15

3. R hydroxy acyl CoA thioesterase  C40
   (R)-3-Hydroxybutyryl-CoA + H2O -> (R)-3-Hydroxybutanoate + CoA + H+  (cytosol)
   Genes: k141_11_17

Genes: k141_23_11, k141_31_15, k141_33_45, k141_44_49, k141_7_18, k141_12_15, k141_11_17

Subsystem: Fatty Acid Degradation